Marvinbryantia formatexigens I-52, DSM 14469 (opencobra/cobratoolbox): Lysine metabolism
Organism: Marvinbryantia formatexigens
9 reactions and 8 genes.

- LL-2,6-Diaminoheptanedioate + 2-Oxoglutarate <=> L-glutamate(1-) + Water + proton + 2,3,4,5-Tetrahydrodipicolinate in the cytosol. L,L-diaminopimelate aminotransferase, encoded by 478749.5.peg.2843.
- 2-Oxoglutarate + N-Succinyl-LL-2,6-diaminoheptanedioate <=> L-glutamate(1-) + N-Succinyl-2-L-amino-6-oxoheptanedioate in the cytosol. succinyldiaminopimelate transaminase (EC 2.6.1.17), encoded by 478749.5.peg.2451.
- 6-amino-2-oxohexanoic acid <=> 1-piperideine-2-carboxylate + Water in the cytosol. 6-Amino-2-oxohexanoate cyclation, no gene assigned.
- LL-2,6-Diaminoheptanedioate <=> meso-2,6-Diaminoheptanedioate in the cytosol. diaminopimelate epimerase (EC 5.1.1.7), encoded by 478749.5.peg.2844.
- meso-2,6-Diaminoheptanedioate + proton => carbon dioxide + L-lysinium(1+) in the cytosol. diaminopimelate decarboxylase (EC 4.1.1.20), encoded by 478749.5.peg.918.
- proton + L-lysinium(1+) => 1,5-Diaminopentane + carbon dioxide in the cytosol. lysine decarboxylase (EC 4.1.1.18), encoded by 478749.5.peg.2965.
- L-Aspartate 4-semialdehyde + pyruvate => 2,3-Dihydrodipicolinate + 2 Water + proton in the cytosol. dihydrodipicolinate synthase, encoded by 478749.5.peg.2073 or 478749.5.peg.776.
- 2,3-Dihydrodipicolinate + proton + Nicotinamide adenine dinucleotide phosphate - reduced => Nicotinamide adenine dinucleotide phosphate + 2,3,4,5-Tetrahydrodipicolinate in the cytosol. dihydrodipicolinate reductase (NADPH) (EC 1.3.1.26), encoded by 478749.5.peg.777.
- L-2-Amino-6-oxopimelate => Water + proton + 2,3,4,5-Tetrahydrodipicolinate in the cytosol. L-2-Amino-6-oxopimelate conversion to 2,3,4,5-Tetrahydrodipicolinate (spontaneous), no gene assigned.

Genes: 478749.5.peg.2843, 478749.5.peg.918, 478749.5.peg.2844, 478749.5.peg.777, 478749.5.peg.2073, 478749.5.peg.776, 478749.5.peg.2965, 478749.5.peg.2451